AGORA2 Acinetobacter baumannii AA 014: Unassigned
Organism: Acinetobacter baumannii AA 014
5 reactions and 5 genes.

- ATP + H+ + Propionate → Propinol adenylate + Diphosphate in the cytosol. Propanoate:CoA ligase (AMP-forming) irreversible, encoded by ACINAA014_RS13180.
- Propinol adenylate + CoA ⇌ AMP + H+ + Propanoyl-CoA in the cytosol. Propinol Adenylate:Coa Ligase (AMP-Forming) Ec:6.2.1.17 Ec:6.2.1.1, encoded by ACINAA014_RS13180.
- ATP + D-glycerate → 3-Phospho-D-glycerate + ADP + H+ in the cytosol. ATP:(R)-Glycerate 3-Phosphotransferase Ec:2.7.1.31, encoded by ACINAA014_RS07705 or ACINAA014_RS14740.
- Isocitrate + NADP+ ⇌ oxalatosuccinate(3-) + H+ + NADPH in the cytosol. Isocitrate:NADP+ Oxidoreductase (Decarboxylating) Ec:1.1.1.42, encoded by ACINAA014_RS14110 or ACINAA014_RS14120.
- oxalatosuccinate(3-) + H+ → 2-Oxoglutarate + CO2 in the cytosol. Oxalosuccinate:NADP+ Oxidoreductase (Decarboxylating) Ec:1.1.1.42, encoded by ACINAA014_RS14120 or ACINAA014_RS14110.

Genes: ACINAA014_RS14120, ACINAA014_RS14110, ACINAA014_RS13180, ACINAA014_RS07705, ACINAA014_RS14740